# Fluorobenzoate degradation - Rhizobium sp. N731
KEGG pathway rhx00364
Organism: Rhizobium sp. N731 (Prokaryotes > Bacteria > Alphaproteobacteria > Rhizobium)
The steps and any description are KEGG's general ones. This genome's genes are matched to them by orthology.
Class: Metabolism > Xenobiotics biodegradation and metabolism

[Reactions]
  Bromoxynil => 3,5-Dibromo-4-hydroxybenzamide. Bromoxynil + H2O <=> 3,5-Dibromo-4-hydroxybenzamide (R07780, EC 4.2.1.84). Catalysed by nitrile hydratase subunit alpha: nthA (AMK02_CH02874); nitrile hydratase subunit beta: nthB (AMK02_CH02873).
  3-Fluorocatechol => 2-Fluoro-cis,cis-muconate. 3-Fluorocatechol + Oxygen <=> 2-Fluoro-cis,cis-muconate (R08114, EC 1.13.11.1). Catalysed by catechol 1,2-dioxygenase: AMK02_CH02369.
  4-Fluorocatechol => 3-Fluoro-cis,cis-muconate. 4-Fluorocatechol + Oxygen <=> 3-Fluoro-cis,cis-muconate (R08115, EC 1.13.11.1). Catalysed by catechol 1,2-dioxygenase: AMK02_CH02369.
